One subsystem of AGORA2 Salmonella enterica subsp enterica serovar Agona str 71 E 05, a genome-scale metabolic model of Salmonella enterica subsp enterica serovar Agona str 71 E 05, version 2.01: 36 reactions and 30 genes.

1. Cobinamide adenyltransferase, EC 2.5.1.17
   ATP + Cobinamide + H+ <-> Adenosyl cobinamide + triphosphate(5-)  (cytosol)
   Genes: SA71_RS12585

2. Adenosyl cobinamide kinase, EC 2.7.1.156
   Adenosyl cobinamide + ATP -> Adenosyl cobinamide phosphate + ADP + H+  (cytosol)
   Genes: SA71_RS16615 or (SA71_RS05435 or WP_000951827.1)

3. Adenosyl cobinamide phosphate guanyltransferase, EC 2.7.1.156
   Adenosyl cobinamide phosphate + GTP + H+ -> Adenosine-GDP-cobinamide + Diphosphate  (cytosol)
   Genes: 1265635.3.3445_35.peg

4. Adenosylcobalamin 5-phosphate synthase, EC 3.1.3.73
   Adenosine-GDP-cobinamide + N1-(alpha-D-ribosyl)-5,6-dimethylbenzimidazole -> Adenosylcobalamin + GMP + H+  (cytosol)
   Genes: 1265635.3.3444_37.peg

5. Adenosyl cobinamide kinase (GTP), EC 2.7.1.156
   Adenosyl cobinamide + GTP -> Adenosyl cobinamide phosphate + GDP + H+  (cytosol)
   Genes: SA71_RS16615 or (WP_000951827.1 or SA71_RS05435)

6. NADH cobIIalamin oxidoreductase, EC 1.16.1.4
   2 Cob(I)alamin + H+ + NAD+ <-> 2 Cob(II)alamin + NADH  (cytosol)
   Genes: SA71_RS16790

7. precorrin-3B C17-methyltransferase, EC 2.1.1.131
   S-Adenosyl-L-methionine + cobalt-precorrin 3 -> S-Adenosyl-L-homocysteine + cobalt-precorrin 4  (cytosol)
   Genes: 1265635.3.3454_9.peg or 1265635.3.3455_9.peg

8. S adenosyl L methionine precorrin 1 C methyltransferase
   S-Adenosyl-L-methionine + Precorrin 1 <-> S-Adenosyl-L-homocysteine + dihydrosirohydrochlorin  (cytosol)
   Genes: SA71_RS16475

9. S adenosyl L methionine uroporphyrinogen III C methyltransferase
   S-Adenosyl-L-methionine + Uroporphyrinogen III <-> S-Adenosyl-L-homocysteine + H+ + Precorrin 1  (cytosol)
   Genes: SA71_RS16475

10. precorrin-2 C20-methyltransferase, EC 2.1.1.130
   S-Adenosyl-L-methionine + dihydrosirohydrochlorin -> S-Adenosyl-L-homocysteine + H+ + Precorrin 3 A  (cytosol)
   Genes: 1265635.3.3451.peg

11. sirohydrochlorin dehydrogenase (NAD), EC 1.3.1.76, 2.1.1.107
   dihydrosirohydrochlorin + NAD+ -> H+ + NADH + sirohydrochlorin  (cytosol)
   Genes: 1265635.3.3409_1.peg or 1265635.3.3409_1.peg

12. sirohydrochlorin cobaltochelatase, irreversible, EC 4.99.1.3
   Co2+ + sirohydrochlorin -> cobalt-precorrin 2 + H+  (cytosol)
   Genes: 1265635.3.3452_3.peg

13. sirohydrochlorin ferrochelatase, EC 2.1.1.107, 1.3.1.76, 4.99.1.4
   Fe2+ + sirohydrochlorin -> 3 H+ + Siroheme  (cytosol)
   Genes: SA71_RS16650 or SA71_RS16475

14. precorrin-4 C11-methyltransferase, EC 2.1.1.133
   S-Adenosyl-L-methionine + cobalt-precorrin 4 -> S-Adenosyl-L-homocysteine + cobalt-precorrin 5 + H+  (cytosol)

15. precorrin-5 C1-methyltransferase, EC 2.1.1.-
   S-Adenosyl-L-methionine + cobalt-precorrin 5 + H2O -> Acetaldehyde + S-Adenosyl-L-homocysteine + cobalt-precorrin 6 + H+  (cytosol)

16. precorrin-6A reductase, EC 1.3.1.54
   cobalt-precorrin 6 + H+ + NADPH -> cobalt-dihydro-precorrin 6 + NADP+  (cytosol)
   Genes: 1265635.3.3453_15.peg

17. precorrin-6Y C5,15-methyltransferase (decarboxylating), EC 2.1.1.132
   2 S-Adenosyl-L-methionine + cobalt-dihydro-precorrin 6 -> 2 S-Adenosyl-L-homocysteine + CO2 + cobalt-precorrin 8 + H+  (cytosol)
   Genes: 1265635.3.3458.peg

18. precorrin-8X methylmutase, EC 5.4.1.2
   cobalt-precorrin 8 <-> Cobyrinate  (cytosol)
   Genes: 1265635.3.3460_24.peg

19. Cob(II)yrinate a,c-diamide synthase (glutamine-hydrolysing), EC 6.3.1.-
   2 ATP + Cobyrinate + 2 L-glutamine + H2O -> 2 ADP + Cob(II)yrinate a,c diamide + 2 L-glutamate + H+ + Diphosphate  (cytosol)
   Genes: 1265635.3.3462_27.peg

20. cob(II)yrinic acid a,c-diamide reductase, EC 1.16.8.1
   2 Cob(II)yrinate a,c diamide + NADH -> 2 Cob(I)yrinate a,c diamide + H+ + NAD+  (cytosol)

21. cob(I)yrinic acid a,c-diamide adenosyltransferase, EC 2.5.1.17
   ATP + Cob(I)yrinate a,c diamide + H+ -> Adenosyl cobyrinate diamide + triphosphate(5-)  (cytosol)
   Genes: 1265635.3.2600_31.peg or 1265635.3.3477_31.peg

22. adenosylcobyric acid synthase (glutamine-hydrolysing), EC 6.3.5.10
   Adenosyl cobyrinate diamide + 4 ATP + 4 L-glutamine + 4 H2O -> adenosyl-cobyric acid + 4 ADP + 4 L-glutamate + 4 H+ + 4 phosphate  (cytosol)
   Genes: 1265635.3.3446.peg

23. adenosylcobinamide-phosphate synthase, EC 6.3.1.10
   adenosyl-cobyric acid + 1-Aminopropan-2-ol + ATP -> Adenosyl cobinamide + ADP + H+ + phosphate  (cytosol)
   Genes: 1265635.3.3298.peg

24. adenosylcobinamide-phosphate synthase, EC 6.3.1.10
   adenosyl-cobyric acid + D-1-Aminopropan-2-ol O-phosphate + ATP -> Adenosyl cobinamide phosphate + ADP + H+ + phosphate  (cytosol)
   Genes: 1265635.3.3461.peg

25. Precorrin-5 C1-methyltransferase, step 2
   S-Adenosyl-L-methionine + Cobalt-precorrin-5b -> S-Adenosyl-L-homocysteine + cobalt-precorrin 6  (cytosol)
   Genes: 1265635.3.3459_13.peg

26. Oxygen Independent coproporphyrinogen-III oxidase, EC 1.3.99.22
   2 S-Adenosyl-L-methionine + Coproporphyrinogen III -> 2 CO2 + 2 5-Deoxyadenosine + 2 L-methionine + Protoporphyrinogen IX  (cytosol)
   Genes: SA71_RS17820

27. protoporphyrinogen oxidase (anaerobic), EC 1.3.3.4
   3 Fumarate + Protoporphyrinogen IX -> Protoporphyrin + 3 Succinate  (cytosol)
   Genes: SA71_RS19380

28. L threonine kinase, EC 2.7.1.177
   ATP + L-threonine -> ADP + H+ + L-Threonine O-3-phosphate  (cytosol)

29. threonine-phosphate decarboxylase, EC 4.1.1.81
   H+ + L-Threonine O-3-phosphate -> D-1-Aminopropan-2-ol O-phosphate + CO2  (cytosol)
   Genes: 1265635.3.1024.peg

30. precorrin-3B C17-methyltransferase, EC 2.1.1.131
   S-Adenosyl-L-methionine + Precorrin 3B -> S-Adenosyl-L-homocysteine + 3 H+ + Precorrin 4  (cytosol)
   Genes: 1265635.3.3454_9.peg or 1265635.3.3455_9.peg

31. precorrin-4 C11-methyltransferase, EC 2.1.1.133
   S-Adenosyl-L-methionine + Precorrin 4 -> S-Adenosyl-L-homocysteine + H+ + Precorrin 5  (cytosol)
   Genes: 1265635.3.3456.peg

32. precorrin-6A reductase, EC 1.3.1.54
   H+ + NADPH + Precorrin 6A -> NADP+ + Precorrin 6B  (cytosol)
   Genes: 1265635.3.3453_15.peg

33. precorrin-6Y C5,15-methyltransferase (decarboxylating), EC 2.1.1.132
   2 S-Adenosyl-L-methionine + Precorrin 6B -> 2 S-Adenosyl-L-homocysteine + CO2 + 2 H+ + Precorrin 8  (cytosol)
   Genes: 1265635.3.3457_17.peg

34. precorrin-8X methylmutase, EC 5.4.1.2
   H+ + Precorrin 8 -> Hydrogenobyrinate  (cytosol)
   Genes: 1265635.3.3460_24.peg

35. Hydrogenobyrinate  <=> Hydrogenobyrinate a,c diamide, EC 6.3.5.9, 6.3.5.11
   2 ATP + 2 L-glutamine + H2O + Hydrogenobyrinate -> 2 ADP + 2 L-glutamate + H+ + Hydrogenobyrinate a,c diamide + Diphosphate  (cytosol)
   Genes: 1265635.3.3462_27.peg

36. alpha-ribazole 5-phosphate phosphatase, EC 3.1.3.-
   N1-(5-Phospho-alpha-D-ribosyl)-5,6-dimethylbenzimidazole + H2O -> phosphate + N1-(alpha-D-ribosyl)-5,6-dimethylbenzimidazole  (cytosol)
   Genes: SA71_RS04980

Subsystem: Vitamin B12 metabolism